Pathway: RNA degradation - Paenibacillus sp. FSL P4-0081
KEGG pathway paen03018
Organism: Paenibacillus sp. FSL P4-0081 (Prokaryotes > Bacteria > Bacilli > Paenibacillus)
The steps and any description are KEGG's general ones. This genome's genes are matched to them by orthology.
Class: Genetic Information Processing > Folding, sorting and degradation

Genes
eno (P40081_00920): enolase [K01689; EC 4.2.1.11]
P40081_21630: polynucleotide phosphorylase [K00962; EC 2.7.7.8]
P40081_21445: DEAD/DEAH box helicase [K11927; EC 5.6.2.7]
P40081_31365: DEAD/DEAH box helicase [K05592; EC 5.6.2.7]
P40081_12770: DEAD/DEAH box helicase [K05592; EC 5.6.2.7]
P40081_12350: RNA helicase [K05592; EC 5.6.2.7]
P40081_07695: ATP-dependent DNA helicase RecQ [K03654; EC 5.6.2.4]
P40081_00605: transcription termination factor Rho [K03628]
P40081_21485: ribonuclease [K18682; EC 3.1.-.-]
P40081_21585: ribonuclease J [K12574; EC 3.1.-.-]
P40081_26510: ribonuclease J [K12574; EC 3.1.-.-]
P40081_12735: 6-phosphofructokinase [K00850; EC 2.7.1.11]
dnaK (P40081_29350): molecular chaperone DnaK [K04043]
groEL (P40081_06175): molecular chaperone GroEL [K04077; EC 5.6.1.7]
P40081_16200: RNA chaperone Hfq [K03666]
P40081_20795: RNA-binding protein Hfq [K03666]
P40081_20395: polyphosphate kinase [K00937; EC 2.7.4.1]
